One subsystem of AGORA 1.03 Weissella paramesenteroides ATCC 33313, a genome-scale metabolic model of Weissella paramesenteroides ATCC 33313: 33 reactions and 18 genes.

reaction | equation | compartment | EC | gene rule | PMID
glucosamine-1-phosphate N-acetyltransferase | Acetyl-CoA + D-Glucosamine 1-phosphate => N-Acetyl-D-glucosamine 1-phosphate + CoA + H+ | cytosol | 2.3.1.157, 2.3.1.4 | 585506.3.peg.1488 | -
glutamine synthetase (uaaAgld) | ATP + Ammonium + Undecaprenyl-diphospho-N-acetylmuramoyl-(N-acetylglucosamine)-L-alanyl-D-glutamyl-L-lysyl-D-alanyl-D-alanine => ADP + H+ + phosphate + Undecaprenyl-diphospho-N-acetylmuramoyl-(N-acetylglucosamine)-L-alanyl-D-glutaminyl-L-lysyl-D-alanyl-D-alanine | cytosol | 6.3.1.2 | 585506.3.peg.655 | -
Hexadecanoyl(palmitoyl)-glycerol-3-phosphate O-acyltransferase | Glycerol 3-phosphate + fa6coa,Iso-C16:0 CoA Isohexadecanoyl-CoA <=> 1-hexadecanoyl-sn-glycerol 3-phosphate + CoA | cytosol | - | 585506.3.peg.1280 and 585506.3.peg.32 | -
phosphoglucosamine mutase | D-Glucosamine 1-phosphate <=> D-Glucosamine 6-phosphate | cytosol | 5.4.2.10 | 585506.3.peg.1609 | -
Polyglycerol-phosphate alpha-glucosyltransferase | Prenol-45n teichoic acid + 45 UDPglucose <=> 45 H+ + Prenol-45n teichoic acid-glucose substituted + 45 UDP | cytosol | - | 585506.3.peg.1574 and 585506.3.peg.1575 | -
Teichoic acid glucose substituted export | Peptidoglycan polymer (n-1 subunits) + Prenol-45n teichoic acid-glucose substituted <=> glycerol teichoic acid (n=45), linked, glucose substituted + Undecaprenyl phosphate | cytosol | - | 585506.3.peg.248 and 585506.3.peg.249 | -
phospho-N-acetylmuramoyl-pentapeptide-transferase (gamma-glutamate) | UDP-N-acetylmuramoyl-L-alanyl-gamma-D-glutamyl-L-lysyl-D-alanyl-D-alanine + Undecaprenyl phosphate => Undecaprenyl-diphospho-N-acetylmuramoyl-L-alanyl-gamma-D-glutamyl-L-lysyl-D-alanyl-D-alanine + UMP | cytosol | 2.7.8.13 | 585506.3.peg.1315 | -
UDP-N-acetylglucosamine-N-acetylmuramyl-(pentapeptide)pyrophosphoryl-undecaprenol N-acetylglucosamine transferase | Undecaprenyl-diphospho-N-acetylmuramoyl-L-alanyl-gamma-D-glutamyl-L-lysyl-D-alanyl-D-alanine + UDP-N-acetyl-alpha-D-glucosamine(2-) => H+ + Undecaprenyl-diphospho-N-acetylmuramoyl-(N-acetylglucosamine)-L-alanyl-gamma-D-glutamyl-L-lysyl-D-alanyl-D-alanine + UDP | cytosol | 2.4.1.227 | 585506.3.peg.1313 | -
glutamine synthetase (uaaGgla) | ATP + Ammonium + Undecaprenyl-diphospho-N-acetylmuramoyl-(N-acetylglucosamine)-L-alanyl-gamma-D-glutamyl-L-lysyl-D-alanyl-D-alanine => ADP + H+ + phosphate + Undecaprenyl-diphospho-N-acetylmuramoyl-(N-acetylglucosamine)-L-alanyl-D-isoglutaminyl-L-lysyl-D-alanyl-D-alanine | cytosol | 6.3.1.2, 6.3.5.- | 585506.3.peg.655 | -
phospho-N-acetylmuramoyl-pentapeptide-transferase (meso-2,6-diaminopimelate) | Undecaprenyl phosphate + UDP-N-acetylmuramoyl-L-alanyl-D-glutamyl-meso-2,6-diaminopimeloyl-D-alanyl-D-alanine => Undecaprenyl-diphospho-N-acetylmuramoyl-L-alanyl-D-glutamyl-meso-2,6-diaminopimeloyl-D-alanyl-D-alanine + UMP | cytosol | 2.7.8.13 | 585506.3.peg.1315 | -
UDP-N-acetylglucosamine-N-acetylmuramyl-(pentapeptide)pyrophosphoryl-undecaprenol N-acetylglucosamine transferase | UDP-N-acetyl-alpha-D-glucosamine(2-) + Undecaprenyl-diphospho-N-acetylmuramoyl-L-alanyl-D-glutamyl-meso-2,6-diaminopimeloyl-D-alanyl-D-alanine => H+ + Undecaprenyl-diphospho-N-acetylmuramoyl-(N-acetylglucosamine)-L-ala-D-glu-meso-2,6-diaminopimeloyl-D-ala-D-ala + UDP | cytosol | 2.4.1.227 | 585506.3.peg.1313 | -
glutamine synthetase (uaagmda) | ATP + Ammonium + Undecaprenyl-diphospho-N-acetylmuramoyl-(N-acetylglucosamine)-L-ala-D-glu-meso-2,6-diaminopimeloyl-D-ala-D-ala => ADP + H+ + phosphate + Undecaprenyl-diphospho-N-acetylmuramoyl-(N-acetylglucosamine)-L-alanyl-D-glutaminyl-meso-2,6-diaminopimeloyl-D-alanyl-D-alanine | cytosol | 6.3.1.2 | 585506.3.peg.655 | -
Peptidoglycan subunit synthesis | Peptidoglycan polymer (n-1 subunits) + H+ + Undecaprenyl-diphospho-N-acetylmuramoyl-(N-acetylglucosamine)-L-ala-D-glu-meso-2,6-diaminopimeloyl-D-ala-D-ala => Peptidoglycan polymer (n subunits) + CO2 + Undecaprenyl diphosphate | cytosol | - | 585506.3.peg.285 or 585506.3.peg.508 | -
undecaprenyl-diphosphatase | H2O + Undecaprenyl diphosphate => H+ + phosphate + Undecaprenyl phosphate | cytosol | - | 585506.3.peg.1677 | -
Teichoic acid D-alanine substituted export | Peptidoglycan polymer (n-1 subunits) + Prenol-45n teichoic acid-alanine substituted <=> glycerol teichoic acid (n=45), linked, D-ala substituted + Undecaprenyl phosphate | cytosol | - | 585506.3.peg.248 and 585506.3.peg.249 | -
Teichoic acid unsubstituted export | Peptidoglycan polymer (n-1 subunits) + Prenol-45n teichoic acid <=> glycerol teichoic acid (n=45), linked, unsubstituted + Undecaprenyl phosphate | cytosol | - | 585506.3.peg.248 and 585506.3.peg.249 | -
Stearoyl-glycerol-3-phosphate O-acyltransferase | Glycerol 3-phosphate + Stearoyl-CoA (n-C18:0CoA) => 1-octadecanoyl-sn-glycerol 3-phosphate + CoA | cytosol | - | 585506.3.peg.1280 and 585506.3.peg.32 | -
Tetradecanoyl-CoA(myristoyl)-glycerol-3-phosphate O-acyltransferase | Glycerol 3-phosphate + Tetradecanoyl-CoA (n-C14:0CoA) <=> 1-tetradecanoyl-sn-glycerol 3-phosphate + CoA | cytosol | - | 585506.3.peg.1280 and 585506.3.peg.32 | -
Myristoyl-lipoteichoic acid synthesis n=24 linked glucose substituted | Myristoyllipoteichoic acid (n=24), linked, unsubstituted + 24 UDPglucose <=> 24 H+ + Myristoyllipoteichoic acid (n=24), linked, glucose substituted + 24 UDP | cytosol | - | 585506.3.peg.1574 and 585506.3.peg.1575 | -
Palmitoyl-lipoteichoic acid synthesis n=24 linked glucose substituted | Palmitoyllipoteichoic acid (n=24), linked, unsubstituted + 24 UDPglucose <=> 24 H+ + Palmitoyllipoteichoic acid (n=24), linked, glucose substituted + 24 UDP | cytosol | - | 585506.3.peg.1574 and 585506.3.peg.1575 | -
Stearoyl-lipoteichoic acsd synthesis n=24 linked glucose substituted | Stearoyllipoteichoic acid (n=24), linked, unsubstituted + 24 UDPglucose <=> 24 H+ + Stearoyllipoteichoic acid (n=24), linked, glucose substituted + 24 UDP | cytosol | - | 585506.3.peg.1574 and 585506.3.peg.1575 | -
Anteisopentadecanoyl-lipoteichoic acid synthesis n=24 linked glucose substituted | Anteisopentadecanoyllipoteichoic acid (n=24), linked, unsubstituted + 24 UDPglucose <=> Anteisopentadecanoyllipoteichoic acid (n=24), linked, glucose substituted + 24 H+ + 24 UDP | cytosol | - | 585506.3.peg.1574 and 585506.3.peg.1575 | -
Anteisoheptadecanoyl-lipoteichoic acid synthesis n=24 linked glucose substituted | Anteisoheptadecanoyllipoteichoic acid (n=24), linked, unsubstituted + 24 UDPglucose <=> Anteisoheptadecanoyllipoteichoic acid (n=24), linked, glucose substituted + 24 H+ + 24 UDP | cytosol | - | 585506.3.peg.1574 and 585506.3.peg.1575 | -
Isotetradecanoyl-lipoteichoic acid synthesis n=24 linked glucose substituted | Isotetradecanoyllipoteichoic acid (n=24), linked, unsubstituted + 24 UDPglucose <=> 24 H+ + Isotetradecanoyllipoteichoic acid (n=24), linked, glucose substituted + 24 UDP | cytosol | - | 585506.3.peg.1574 and 585506.3.peg.1575 | -
Isopentadecanoyl-lipoteichoic acid synthesis n=24 linked glucose substituted | Isopentadecanoyllipoteichoic acid (n=24), linked, unsubstituted + 24 UDPglucose <=> 24 H+ + Isopentadecanoyllipoteichoic acid (n=24), linked, glucose substituted + 24 UDP | cytosol | - | 585506.3.peg.1574 and 585506.3.peg.1575 | -
Isohexadecanoyl-lipoteichoic acid synthesis n=24 linked glucose substituted | Isohexadecanoyllipoteichoic acid (n=24), linked, unsubstituted + 24 UDPglucose <=> 24 H+ + Isohexadecanoyllipoteichoic acid (n=24), linked, glucose substituted + 24 UDP | cytosol | - | 585506.3.peg.1574 and 585506.3.peg.1575 | -
Isoheptadecanoyl-lipoteichoic acid synthesis n=24 linked glucose substituted | Isoheptadecanoyllipoteichoic acid (n=24), linked, unsubstituted + 24 UDPglucose <=> 24 H+ + Isoheptadecanoyllipoteichoic acid (n=24), linked, glucose substituted + 24 UDP | cytosol | - | 585506.3.peg.1574 and 585506.3.peg.1575 | -
UDP-N-acetylenolpyruvoylglucosamine reductase | H+ + NADPH + UDP-N-acetyl-3-O-(1-carboxyvinyl)-D-glucosamine => NADP+ + UDP-N-acetylmuramate | cytosol | 1.3.1.98 | 585506.3.peg.1613 | -
UDP-N-acetylmuramoyl-L-alanine synthetase | L-alanine + ATP + UDP-N-acetylmuramate => ADP + H+ + phosphate + UDP-N-acetylmuramoyl-L-alanine | cytosol | 6.3.2.8 | 585506.3.peg.469 | -
UDP-N-acetylmuramoyl-L-alanyl-D-glutamate synthetase | ATP + D-Glutamate + UDP-N-acetylmuramoyl-L-alanine => ADP + H+ + phosphate + UDP-N-acetylmuramoyl-L-alanyl-D-glutamate | cytosol | 6.3.2.9 | 585506.3.peg.1314 | -
UDP-N-acetylmuramoyl-L-alanyl-D-glutamyl-meso-2,6-diaminopimelate synthetase | meso-2,6-Diaminoheptanedioate + ATP + UDP-N-acetylmuramoyl-L-alanyl-D-glutamate => ADP + H+ + phosphate + UDP-N-acetylmuramoyl-L-alanyl-D-gamma-glutamyl-meso-2,6-diaminopimelate | cytosol | 6.3.2.13 | - | -
UDP-N-acetylmuramoyl-L-alanyl-D-glutamyl-meso-2,6-diaminopimeloyl-D-alanyl-D-alanine synthetase | D-Alanyl-D-alanine + ATP + UDP-N-acetylmuramoyl-L-alanyl-D-gamma-glutamyl-meso-2,6-diaminopimelate => ADP + H+ + phosphate + UDP-N-acetylmuramoyl-L-alanyl-D-glutamyl-meso-2,6-diaminopimeloyl-D-alanyl-D-alanine | cytosol | 6.3.2.10 | 585506.3.peg.1388 | -
Undecaprenyl diphosphate synthase | Farnesyl diphosphate + 8 Isopentenyl diphosphate => 8 Diphosphate + Undecaprenyl diphosphate | cytosol | 2.5.1, 2.5.1.31, 2.5.1. | - | -

Subsystem: Cell wall biosynthesis